Lipids in an organism or community that the file does not name
Subsystem of GCF_040093915.1 (pascalaldo/bigg_models_data), a genome-scale metabolic model of an organism or community that the file does not name. It holds 7 reactions and 5 genes.
The model file names no subsystems; reactions are grouped by the subsystem or pathway that their identifiers have in BiGG, VMH, KEGG or MetaCyc, so a group may be only a fragment of its pathway.

1. Acetyl CoA C acyltransferase  decanoyl CoA, EC 2.3.1.16
   Acetyl-CoA + Decanoyl CoA <=> 3-Oxododecanoyl-CoA + CoA  (cytosol)

2. Acetyl CoA C acyltransferase  dodecanoyl CoA
   Acetyl-CoA + Dodecanoyl CoA n C120CoA <=> 3-Oxotetradecanoyl-CoA + CoA  (cytosol)

3. Acyl CoA dehydrogenase  decanoyl CoA, EC 1.3.99.3
   Decanoyl CoA + NAD+ <=> Trans-Dec-2-enoyl-CoA + H+ + NADH  (cytosol)
   Genes: CLOINNGCF_040093915_02120

4. Acyl CoA dehydrogenase  dodecanoyl CoA
   Dodecanoyl CoA n C120CoA + NAD+ <=> H+ + NADH + Trans Dodec 2 enoyl CoA  (cytosol)
   Genes: CLOINNGCF_040093915_02120

5. 3 hydroxyacyl CoA dehydratase  3 hydroxydodecanoyl CoA, EC 4.2.1.17, 4.2.1.74
   (S)-3-Hydroxydodecanoyl-CoA <=> H2O + Trans Dodec 2 enoyl CoA  (cytosol)

6. Acyl-CoA dehydrogenase (hexadecanoyl-CoA)
   NAD+ + Palmitoyl-CoA (n-C16:0CoA) <=> H+ + Trans-Hexadec-2-enoyl-CoA + NADH  (cytosol)
   Genes: CLOINNGCF_040093915_02120

7. B-ketoacyl synthetase (n-C14:0), EC 2.3.1.41
   Acetyl-CoA + 17 H+ + 6 Malonyl CoA + 12 NADPH => 6 CO2 + 7 CoA + 5 H2O + 12 NADP+ + Tetradecanoate (n-C14:0)  (cytosol)
   Genes: (CLOINNGCF_040093915_09135 and CLOINNGCF_040093915_09140 and CLOINNGCF_040093915_09145) or (CLOINNGCF_040093915_09135 and CLOINNGCF_040093915_09140 and CLOINNGCF_040093915_09145 and CLOINNGCF_040093915_09150)